gapped_model (csiro/PLUM): genome-scale metabolic model of Pseudomonas aeruginosa PAO1
File gapped_model.xml in the GitHub repository csiro/PLUM.
This model is hosted on BioModels Database and identified by: MODEL1507180020.
To cite BioModels Database, please use: BioModels Database: An enhanced, curated and annotated resource for published quantitative kinetic models.
To the extent possible under law, all copyright and related or neighbouring rights to this encoded model have been dedicated to the public domain worldwide. Please refer to CC0 Public Domain Dedication for more information.

The model has 842 reactions, 879 metabolites and 673 genes. Metabolites by compartment: cytosol 758, extracellular 121.
The model file names no subsystems; reactions are grouped by the subsystem or pathway that their identifiers have in BiGG, VMH, KEGG or MetaCyc, so a group may be only a fragment of its pathway.

Subsystems (reactions, genes):
- Exchange and demand reactions: 217, 0
- Reactions with no subsystem: 188, 204
- Cofactor and Prosthetic Group Biosynthesis: 68, 67
- Transport: 54, 92
- Nucleotide Salvage Pathway: 30, 21
- Arginine and proline metabolism: 26, 28
- Purine and Pyrimidine Biosynthesis: 19, 24
- Cell Envelope Biosynthesis: 19, 20
- tRNA charging: 16, 19
- Glycolysis / Gluconeogenesis: 13, 13
- Alternate Carbon Metabolism: 12, 13
- Valine, leucine, and isoleucine metabolism: 11, 10
- Threonine and Lysine Metabolism: 11, 13
- Tyrosine, Tryptophan, and Phenylalanine Metabolism: 10, 9
- Histidine metabolism: 10, 13
- Pentose phosphate pathway: 7, 7
- Citric Acid Cycle: 6, 13
- Cysteine Metabolism: 6, 11
- Methionine Metabolism: 6, 6
- Folate Metabolism: 6, 7
- Oxidative Phosphorylation: 6, 22
- Lipopolysaccharide Biosynthesis / Recycling: 5, 4
- Alanine and Aspartate Metabolism: 5, 8
- Anaplerotic Reactions: 5, 6
- Intracellular demand: 4, 0
- Membrane Lipid Metabolism: 4, 4
- Transport, extracellular: 4, 13
- Amino acids and related molecules: 4, 6
- Porphyrin and chlorophyll metabolism: 4, 4
- Glycine and Serine Metabolism: 4, 3
- Pyruvate metabolism: 3, 4
- Glutamate metabolism: 3, 10
- Methionine and cysteine metabolism: 2, 2
- Tryptophan metabolism: 2, 2
- Carbohydrates and related molecules: 2, 2
- Heme synthesis: 2, 6
- Purine synthesis: 2, 4
- Glycerophospholipid metabolism: 2, 1
- Vitamin B6 metabolism: 2, 1
- Exchange/demand reaction: 1, 0
- Vitamin B12 metabolism: 1, 2
- Thiamine metabolism: 1, 1
- Purine metabolism (De novo): 1, 1
- IMP Biosynthesis: 1, 2
- Fructose and mannose metabolism: 1, 1
- Purine catabolism: 1, 1
- Peptidoglycan biosynthesis: 1, 1
- Urea cycle/amino group metabolism: 1, 3
- Other function: 1, 1
- Fatty acid biosynthesis: 1, 1
- ROS Detoxification: 1, 3
- Cell Wall/Membrane/Envelope Metabolism: 1, 1
- Folate biosynthesis: 1, 1
- Tetrahydramethanopterin Biosynthesis: 1, 1
- Methane metabolism: 1, 3
- Photosynthesis: 1, 1
- Galactose metabolism: 1, 1
- GlycolysisGluconeogenesis: 1, 1
- Glycine, serine, alanine, and threonine metabolism: 1, 1
- Glutathione metabolism: 1, 1
- Riboflavin metabolism: 1, 2
- Butanoate metabolism: 1, 1
- Terpenoid backbone biosynthesis: 1, 1
- Ubiquinone and other terpenoid-quinone biosynthesis: 1, 1
- Methylglyoxal Metabolism: 1, 3
- Inositol Metabolism: 1, 3
- Nicotinate and nicotinamide metabolism: 1, 2
- Nitrogen metabolism: 1, 4
- Amino Acid Metabolism: 1, 1
- Cofactor biosynthesis: Vitamin B12: 1, 1
- Benzoate degradation: 1, 1
- Propanoate metabolism: 1, 1
- Phenylalanine, tyrosine and tryptophan biosynthesis: 1, 1
- Pyridoxine Metabolism: 1, 1
- ATP-driven transport: 1, 5
- Sulfur metabolism: 1, 1
- Aminosugars metabolism: 1, 1
- Polyprenyl Metabolism: 1, 1
- Nucleotides and nucleic acids: 1, 1
- Nucleotide interconversion: 1, 1
- ': 1, 0

Biomass reaction Biomass reaction for E coli precursor (core) growth: 1.5 3-Phospho-D-glycerate + 3.7 Acetyl-CoA + 1.1 2-Oxoglutarate + 41.3 ATP + 0.4 D-Erythrose 4-phosphate + 0.1 D-Fructose 6-phosphate + 0.1 Glyceraldehyde 3-phosphate + 0.2 D-Glucose 6-phosphate + 3.5 Nicotinamide adenine dinucleotide + 18.2 Nicotinamide adenine dinucleotide phosphate - reduced + 1.8 Oxaloacetate + 0.5 Phosphoenolpyruvate + 2.8 Pyruvate + 0.9 alpha-D-Ribose 5-phosphate => 41.3 ADP + 3.7 Coenzyme A + 9 H+ + 3.5 Nicotinamide adenine dinucleotide - reduced + 18.2 Nicotinamide adenine dinucleotide phosphate + 41.3 Phosphate

Biomass reaction Pseudomonas biomass w/ heme: 0.045754 5-Methyltetrahydrofolate + 0.007686 Pseudomonas aeruginosa LPS core + KDO2-lipidA + 4.5e-05 Acetyl-CoA + 0.446559 L-Alanine + 0.000915 AMP + 0.25714 L-Arginine + 0.20955 L-Asparagine + 0.20955 L-Aspartate + 41.8483 ATP + 9.6e-05 cardiolipin + 5e-06 Coenzyme A + 0.1153 CTP + 0.079612 L-Cysteine + 0.022602 dATP + 0.023243 dCTP + 0.023243 dGTP + 0.022602 dTTP + 4.5e-05 FAD + 0.22877 L-Glutamine + 0.22877 L-Glutamate + 0.532577 Glycine + 0.140922 Glycogen C6H10O5 + 0.185761 GTP + 41.6918 H2O + 0.082357 L-Histidine + 0.252562 L-Isoleucine + 0.391654 L-Leucine + 0.298316 L-Lysine + 0.133601 L-Methionine + 0.001967 Nicotinamide adenine dinucleotide + 4.5e-05 Nicotinamide adenine dinucleotide - reduced + 0.000118 Nicotinamide adenine dinucleotide phosphate + 0.000366 Nicotinamide adenine dinucleotide phosphate - reduced + 0.001462 phosphatidylethanolamine + 0.025256 Peptidoglycan subunit of Escherichia coli + 0.000353 phosphatidylglycerol + 0.161054 L-Phenylalanine + 1e-06 Protoheme + 0.192166 L-Proline + 3.9e-05 phosphatidylserine + 0.032027 Putrescine + 0.18759 L-Serine + 0.006405 Spermidine + 2e-06 Succinyl-CoA + 0.220534 L-Threonine + 0.049414 L-Tryptophan + 0.119875 L-Tyrosine + 0.002745 UDPglucose + 0.124451 UTP + 0.367862 L-Valine => 41.6918 ADP + 41.6914 H+ + 41.6936 Phosphate + 0.668191 Diphosphate